Biosynthesis of amino acids - Mannheimia haemolytica 89010807N lktA-
KEGG pathway mhay01230
Organism: Mannheimia haemolytica 89010807N lktA- (Prokaryotes > Bacteria > other Gammaproteobacteria > Mannheimia)
The steps and any description are KEGG's general ones. This genome's genes are matched to them by orthology.
Class: Pathway map

Valine/isoleucine biosynthesis, pyruvate => valine / 2-oxobutanoate => isoleucine (module M00019, complete in this genome):
1) Pyruvate => (S)-2-Acetolactate. (S)-2-Acetolactate + CO2 <=> 2 Pyruvate (R00226, EC 2.2.1.6). Catalysed by acetolactate synthase I/II/III large subunit: VK67_07145, VK67_11070; acetolactate synthase I/III small subunit: ilvH (VK67_07150); acetolactate synthase II small subunit: VK67_11075.
2) (S)-2-Acetolactate <=> 3-Hydroxy-3-methyl-2-oxobutanoic acid (R05071, EC 1.1.1.86). Catalysed by ketol-acid reductoisomerase: VK67_11975.
3) 3-Hydroxy-3-methyl-2-oxobutanoic acid => (R)-2,3-Dihydroxy-3-methylbutanoate. (R)-2,3-Dihydroxy-3-methylbutanoate + NADP+ <=> 3-Hydroxy-3-methyl-2-oxobutanoic acid + NADPH + H+ (R04440, EC 1.1.1.86). Catalysed by ketol-acid reductoisomerase: VK67_11975.
Alternative to steps 2-3: (S)-2-Acetolactate => (R)-2,3-Dihydroxy-3-methylbutanoate. (R)-2,3-Dihydroxy-3-methylbutanoate + NADP+ <=> (S)-2-Acetolactate + NADPH + H+ (R04439, EC 1.1.1.86). Catalysed by ketol-acid reductoisomerase: VK67_11975.
4) (R)-2,3-Dihydroxy-3-methylbutanoate => 3-Methyl-2-oxobutanoic acid. (R)-2,3-Dihydroxy-3-methylbutanoate <=> 3-Methyl-2-oxobutanoic acid + H2O (R04441, EC 4.2.1.9). Catalysed by dihydroxy-acid dehydratase: VK67_09895.
5) 3-Methyl-2-oxobutanoic acid <=> L-Valine. L-Valine + 2-Oxoglutarate <=> 3-Methyl-2-oxobutanoic acid + L-Glutamate (R01214, EC 2.6.1.42). Catalysed by branched-chain amino acid aminotransferase: VK67_03670.
6) New starting compound: 2-Oxobutanoate => (S)-2-Aceto-2-hydroxybutanoate. Pyruvate + 2-Oxobutanoate <=> (S)-2-Aceto-2-hydroxybutanoate + CO2 (R08648, EC 2.2.1.6). Catalysed by acetolactate synthase I/II/III large subunit: VK67_07145, VK67_11070; acetolactate synthase I/III small subunit: ilvH; acetolactate synthase II small subunit: VK67_11075.
7) (S)-2-Aceto-2-hydroxybutanoate <=> (R)-3-Hydroxy-3-methyl-2-oxopentanoate (R05069, EC 1.1.1.86). Catalysed by ketol-acid reductoisomerase: VK67_11975.
8) (R)-3-Hydroxy-3-methyl-2-oxopentanoate => (R)-2,3-Dihydroxy-3-methylpentanoate. (R)-2,3-Dihydroxy-3-methylpentanoate + NADP+ <=> (R)-3-Hydroxy-3-methyl-2-oxopentanoate + NADPH + H+ (R05068, EC 1.1.1.86). Catalysed by ketol-acid reductoisomerase: VK67_11975.
9) (R)-2,3-Dihydroxy-3-methylpentanoate => (S)-3-Methyl-2-oxopentanoic acid. (R)-2,3-Dihydroxy-3-methylpentanoate <=> (S)-3-Methyl-2-oxopentanoic acid + H2O (R05070, EC 4.2.1.9). Catalysed by dihydroxy-acid dehydratase: VK67_09895.
10) (S)-3-Methyl-2-oxopentanoic acid <=> L-Isoleucine. L-Isoleucine + 2-Oxoglutarate <=> (S)-3-Methyl-2-oxopentanoic acid + L-Glutamate (R02199, EC 2.6.1.42). Catalysed by branched-chain amino acid aminotransferase: VK67_03670.

Lysine biosynthesis, succinyl-DAP pathway, aspartate => lysine (module M00016, complete in this genome):
1) L-Aspartate => 4-Phospho-L-aspartate. ATP + L-Aspartate <=> ADP + 4-Phospho-L-aspartate (R00480, EC 2.7.2.4). Catalysed by aspartate kinase: VK67_06770; bifunctional aspartokinase / homoserine dehydrogenase 1: thrA (VK67_03885).
2) 4-Phospho-L-aspartate => L-Aspartate 4-semialdehyde. L-Aspartate 4-semialdehyde + Orthophosphate + NADP+ <=> 4-Phospho-L-aspartate + NADPH + H+ (R02291, EC 1.2.1.11). Catalysed by aspartate-semialdehyde dehydrogenase: VK67_08560.
3) L-Aspartate 4-semialdehyde => (2S,4S)-4-Hydroxy-2,3,4,5-tetrahydrodipicolinate. L-Aspartate 4-semialdehyde + Pyruvate <=> (2S,4S)-4-Hydroxy-2,3,4,5-tetrahydrodipicolinate + H2O (R10147, EC 4.3.3.7). Catalysed by 4-hydroxy-tetrahydrodipicolinate synthase: VK67_09805.
4) (2S,4S)-4-Hydroxy-2,3,4,5-tetrahydrodipicolinate => 2,3,4,5-Tetrahydrodipicolinate. 2,3,4,5-Tetrahydrodipicolinate + NAD+ + H2O <=> (2S,4S)-4-Hydroxy-2,3,4,5-tetrahydrodipicolinate + NADH + H+ (R04198, EC 1.17.1.8). Catalysed by 4-hydroxy-tetrahydrodipicolinate reductase: VK67_07050. Alternatively: 2,3,4,5-Tetrahydrodipicolinate + NADP+ + H2O <=> (2S,4S)-4-Hydroxy-2,3,4,5-tetrahydrodipicolinate + NADPH + H+ (R04199, EC 1.17.1.8). Catalysed by 4-hydroxy-tetrahydrodipicolinate reductase: VK67_07050.
5) 2,3,4,5-Tetrahydrodipicolinate => N-Succinyl-2-L-amino-6-oxoheptanedioate. Succinyl-CoA + 2,3,4,5-Tetrahydrodipicolinate + H2O <=> CoA + N-Succinyl-2-L-amino-6-oxoheptanedioate (R04365, EC 2.3.1.117). Catalysed by 2,3,4,5-tetrahydropyridine-2,6-dicarboxylate N-succinyltransferase: dapD (VK67_12775).
6) N-Succinyl-2-L-amino-6-oxoheptanedioate => N-Succinyl-LL-2,6-diaminoheptanedioate. N-Succinyl-LL-2,6-diaminoheptanedioate + 2-Oxoglutarate <=> N-Succinyl-2-L-amino-6-oxoheptanedioate + L-Glutamate (R04475, EC 2.6.1.17). Catalysed by acetylornithine/N-succinyldiaminopimelate aminotransferase: VK67_04115.
7) N-Succinyl-LL-2,6-diaminoheptanedioate => LL-2,6-Diaminoheptanedioate. N-Succinyl-LL-2,6-diaminoheptanedioate + H2O <=> Succinate + LL-2,6-Diaminoheptanedioate (R02734, EC 3.5.1.18). Catalysed by succinyl-diaminopimelate desuccinylase: VK67_01720.
8) LL-2,6-Diaminoheptanedioate <=> meso-2,6-Diaminoheptanedioate (R02735, EC 5.1.1.7). Catalysed by diaminopimelate epimerase: dapF (VK67_13430).
9) meso-2,6-Diaminoheptanedioate => L-Lysine. meso-2,6-Diaminoheptanedioate <=> L-Lysine + CO2 (R00451, EC 4.1.1.20). Catalysed by diaminopimelate decarboxylase: VK67_00810.

Methionine biosynthesis, aspartate => homoserine => methionine (module M00017, complete in this genome):
1) L-Aspartate => 4-Phospho-L-aspartate. Reaction R00480 (VK67_06770, thrA), as in step 1 of module M00016.
2) 4-Phospho-L-aspartate => L-Aspartate 4-semialdehyde. Reaction R02291 (VK67_08560), as in step 2 of module M00016.
3) L-Aspartate 4-semialdehyde => L-Homoserine. L-Homoserine + NAD+ <=> L-Aspartate 4-semialdehyde + NADH + H+ (R01773, EC 1.1.1.3). Catalysed by bifunctional aspartokinase / homoserine dehydrogenase 1: thrA. Alternatively: L-Homoserine + NADP+ <=> L-Aspartate 4-semialdehyde + NADPH + H+ (R01775, EC 1.1.1.3). Catalysed by bifunctional aspartokinase / homoserine dehydrogenase 1: thrA.
4) L-Homoserine => O-Succinyl-L-homoserine. Succinyl-CoA + L-Homoserine <=> CoA + O-Succinyl-L-homoserine (R01777, EC 2.3.1.46). Catalysed by homoserine O-acetyltransferase/O-succinyltransferase: VK67_05550.
5) O-Succinyl-L-homoserine => L-Cystathionine. O-Succinyl-L-homoserine + L-Cysteine <=> L-Cystathionine + Succinate (R03260, EC 2.5.1.48). Catalysed by cystathionine gamma-synthase: VK67_07055.
6) From the product of step 3: L-Homoserine => O-Phospho-L-homoserine. ATP + L-Homoserine <=> ADP + O-Phospho-L-homoserine (R01771, EC 2.7.1.39). Catalysed by homoserine kinase: VK67_03880.
7) O-Phospho-L-homoserine => L-Cystathionine. Reaction R13363. No gene is listed for this step.
8) L-Cystathionine => L-Homocysteine. L-Cystathionine + H2O <=> L-Homocysteine + Ammonia + Pyruvate (R01286, EC 4.4.1.13). Catalysed by cysteine-S-conjugate beta-lyase: VK67_09685.
9) L-Homocysteine => L-Methionine. 5-Methyltetrahydrofolate + L-Homocysteine <=> Tetrahydrofolate + L-Methionine (R00946, EC 2.1.1.13). Catalysed by 5-methyltetrahydrofolate--homocysteine methyltransferase: VK67_10590. Alternatively: 5-Methyltetrahydropteroyltri-L-glutamate + L-Homocysteine <=> Tetrahydropteroyltri-L-glutamate + L-Methionine (R04405, EC 2.1.1.14). Catalysed by 5-methyltetrahydropteroyltriglutamate--homocysteine methyltransferase: VK67_03205, VK67_09690.

Histidine biosynthesis, PRPP => histidine (module M00026, complete in this genome):
1) 5-Phospho-alpha-D-ribose 1-diphosphate => 1-(5-Phospho-D-ribosyl)-ATP. 1-(5-Phospho-D-ribosyl)-ATP + Diphosphate <=> ATP + 5-Phospho-alpha-D-ribose 1-diphosphate (R01071, EC 2.4.2.17). Catalysed by ATP phosphoribosyltransferase: hisG (VK67_11965).
2) 1-(5-Phospho-D-ribosyl)-ATP => Phosphoribosyl-AMP. 1-(5-Phospho-D-ribosyl)-ATP + H2O <=> Phosphoribosyl-AMP + Diphosphate (R04035, EC 3.6.1.31). Catalysed by phosphoribosyl-AMP cyclohydrolase / phosphoribosyl-ATP pyrophosphohydrolase: VK67_02355.
3) Phosphoribosyl-AMP => 5-(5-Phospho-D-ribosylaminoformimino)-1-(5-phosphoribosyl)-imidazole-4-carboxamide. Phosphoribosyl-AMP + H2O <=> 5-(5-Phospho-D-ribosylaminoformimino)-1-(5-phosphoribosyl)-imidazole-4-carboxamide (R04037, EC 3.5.4.19). Catalysed by phosphoribosyl-AMP cyclohydrolase / phosphoribosyl-ATP pyrophosphohydrolase: VK67_02355.
4) 5-(5-Phospho-D-ribosylaminoformimino)-1-(5-phosphoribosyl)-imidazole-4-carboxamide <=> N-(5'-Phospho-D-1'-ribulosylformimino)-5-amino-1-(5''-phospho-D-ribosyl)-4-imidazolecarboxamide (R04640, EC 5.3.1.16). Catalysed by phosphoribosylformimino-5-aminoimidazole carboxamide ribotide isomerase: VK67_02340.
5) N-(5'-Phospho-D-1'-ribulosylformimino)-5-amino-1-(5''-phospho-D-ribosyl)-4-imidazolecarboxamide => D-erythro-1-(Imidazol-4-yl)glycerol 3-phosphate. N-(5'-Phospho-D-1'-ribulosylformimino)-5-amino-1-(5''-phospho-D-ribosyl)-4-imidazolecarboxamide + L-Glutamine <=> D-erythro-1-(Imidazol-4-yl)glycerol 3-phosphate + 1-(5'-Phosphoribosyl)-5-amino-4-imidazolecarboxamide + L-Glutamate (R04558, EC 4.3.2.10). Catalysed by imidazole glycerol-phosphate synthase subunit HisF: VK67_02345; imidazole glycerol-phosphate synthase subunit HisH: VK67_02330.
6) D-erythro-1-(Imidazol-4-yl)glycerol 3-phosphate => 3-(Imidazol-4-yl)-2-oxopropyl phosphate. D-erythro-1-(Imidazol-4-yl)glycerol 3-phosphate <=> 3-(Imidazol-4-yl)-2-oxopropyl phosphate + H2O (R03457, EC 4.2.1.19). Catalysed by imidazoleglycerol-phosphate dehydratase / histidinol-phosphatase: VK67_02315.
7) 3-(Imidazol-4-yl)-2-oxopropyl phosphate => L-Histidinol phosphate. L-Histidinol phosphate + 2-Oxoglutarate <=> 3-(Imidazol-4-yl)-2-oxopropyl phosphate + L-Glutamate (R03243, EC 2.6.1.9). Catalysed by histidinol-phosphate aminotransferase: VK67_02310, VK67_07785.
8) L-Histidinol phosphate => L-Histidinol. L-Histidinol phosphate + H2O <=> L-Histidinol + Orthophosphate (R03013, EC 3.1.3.15). Catalysed by imidazoleglycerol-phosphate dehydratase / histidinol-phosphatase: VK67_02315.
9) L-Histidinol => L-Histidinal. L-Histidinol + NAD+ <=> L-Histidinal + NADH + H+ (R03012, EC 1.1.1.23). Catalysed by histidinol dehydrogenase: hisD (VK67_11960).
10) L-Histidinal => L-Histidine. L-Histidinal + H2O + NAD+ <=> L-Histidine + NADH + H+ (R01163, EC 1.1.1.23). Catalysed by histidinol dehydrogenase: hisD.

Shikimate pathway, phosphoenolpyruvate + erythrose-4P => chorismate (module M00022, complete in this genome):
1) Phosphoenolpyruvate + D-Erythrose 4-phosphate => 2-Dehydro-3-deoxy-D-arabino-heptonate 7-phosphate. Phosphoenolpyruvate + D-Erythrose 4-phosphate + H2O <=> 2-Dehydro-3-deoxy-D-arabino-heptonate 7-phosphate + Orthophosphate (R01826, EC 2.5.1.54). Catalysed by 3-deoxy-7-phosphoheptulonate synthase: VK67_03640, VK67_07230.
2) 2-Dehydro-3-deoxy-D-arabino-heptonate 7-phosphate => 3-Dehydroquinate. 2-Dehydro-3-deoxy-D-arabino-heptonate 7-phosphate <=> 3-Dehydroquinate + Orthophosphate (R03083, EC 4.2.3.4). Catalysed by 3-dehydroquinate synthase: VK67_03785.
3) 3-Dehydroquinate => 3-Dehydroshikimate. 3-Dehydroquinate <=> 3-Dehydroshikimate + H2O (R03084, EC 4.2.1.10). Catalysed by 3-dehydroquinate dehydratase II: VK67_12785.
4) 3-Dehydroshikimate => Shikimate. Shikimate + NADP+ <=> 3-Dehydroshikimate + NADPH + H+ (R02413, EC 1.1.1.25). Catalysed by shikimate dehydrogenase: VK67_03055.
5) Shikimate => Shikimate 3-phosphate. ATP + Shikimate <=> ADP + Shikimate 3-phosphate (R02412, EC 2.7.1.71). Catalysed by shikimate kinase: aroK (VK67_03780).
6) Shikimate 3-phosphate => 5-O-(1-Carboxyvinyl)-3-phosphoshikimate. Phosphoenolpyruvate + Shikimate 3-phosphate <=> Orthophosphate + 5-O-(1-Carboxyvinyl)-3-phosphoshikimate (R03460, EC 2.5.1.19). Catalysed by 3-phosphoshikimate 1-carboxyvinyltransferase: VK67_07780.
7) 5-O-(1-Carboxyvinyl)-3-phosphoshikimate => Chorismate. 5-O-(1-Carboxyvinyl)-3-phosphoshikimate <=> Chorismate + Orthophosphate (R01714, EC 4.2.3.5). Catalysed by chorismate synthase: VK67_08515.

Tryptophan biosynthesis, chorismate => tryptophan (module M00023, complete in this genome):
1) Chorismate => Anthranilate. Chorismate + Ammonia <=> Anthranilate + Pyruvate + H2O (R00985, EC 4.1.3.27). Catalysed by anthranilate synthase component I: VK67_10455; anthranilate synthase component II: VK67_10460. Alternatively: Chorismate + L-Glutamine <=> Anthranilate + Pyruvate + L-Glutamate (R00986, EC 4.1.3.27). Catalysed by anthranilate synthase component I: VK67_10455; anthranilate synthase component II: VK67_10460.
2) Anthranilate => N-(5-Phospho-D-ribosyl)anthranilate. N-(5-Phospho-D-ribosyl)anthranilate + Diphosphate <=> Anthranilate + 5-Phospho-alpha-D-ribose 1-diphosphate (R01073, EC 2.4.2.18). Catalysed by anthranilate phosphoribosyltransferase: VK67_10470.
3) N-(5-Phospho-D-ribosyl)anthranilate <=> 1-(2-Carboxyphenylamino)-1-deoxy-D-ribulose 5-phosphate (R03509, EC 5.3.1.24). Catalysed by indole-3-glycerol phosphate synthase / phosphoribosylanthranilate isomerase: VK67_08730.
4) 1-(2-Carboxyphenylamino)-1-deoxy-D-ribulose 5-phosphate => Indoleglycerol phosphate. 1-(2-Carboxyphenylamino)-1-deoxy-D-ribulose 5-phosphate <=> Indoleglycerol phosphate + CO2 + H2O (R03508, EC 4.1.1.48). Catalysed by indole-3-glycerol phosphate synthase / phosphoribosylanthranilate isomerase: VK67_08730.
5) Indoleglycerol phosphate => L-Tryptophan. L-Serine + Indoleglycerol phosphate <=> L-Tryptophan + D-Glyceraldehyde 3-phosphate + H2O (R02722, EC 4.2.1.20). Catalysed by tryptophan synthase alpha chain: VK67_05585; tryptophan synthase beta chain: VK67_05580.

Glycolysis, core module involving three-carbon compounds (module M00002, complete in this genome):
1) Glycerone phosphate <=> D-Glyceraldehyde 3-phosphate. D-Glyceraldehyde 3-phosphate <=> Glycerone phosphate (R01015, EC 5.3.1.1). Catalysed by triosephosphate isomerase (TIM): VK67_02080.
2) D-Glyceraldehyde 3-phosphate <=> 3-Phospho-D-glyceroyl phosphate. D-Glyceraldehyde 3-phosphate + Orthophosphate + NAD+ <=> 3-Phospho-D-glyceroyl phosphate + NADH + H+ (R01061, EC 1.2.1.12). Catalysed by glyceraldehyde 3-phosphate dehydrogenase (phosphorylating): VK67_06175.
3) 3-Phospho-D-glyceroyl phosphate <=> 3-Phospho-D-glycerate. ATP + 3-Phospho-D-glycerate <=> ADP + 3-Phospho-D-glyceroyl phosphate (R01512, EC 2.7.2.3). Catalysed by phosphoglycerate kinase: VK67_03800.
4) 3-Phospho-D-glycerate <=> 2-Phospho-D-glycerate. 2-Phospho-D-glycerate <=> 3-Phospho-D-glycerate (R01518, EC 5.4.2.11). Catalysed by 2,3-bisphosphoglycerate-dependent phosphoglycerate mutase: gpmA (VK67_05100).
5) 2-Phospho-D-glycerate <=> Phosphoenolpyruvate. 2-Phospho-D-glycerate <=> Phosphoenolpyruvate + H2O (R00658, EC 4.2.1.11). Catalysed by enolase 1/2/3: eno (VK67_09965).
6) Phosphoenolpyruvate => Pyruvate. ATP + Pyruvate <=> ADP + Phosphoenolpyruvate (R00200, EC 2.7.1.40). Catalysed by pyruvate kinase: VK67_03630.

Ornithine biosynthesis, glutamate => ornithine (module M00028, complete in this genome):
1) L-Glutamate => N-Acetyl-L-glutamate. Acetyl-CoA + L-Glutamate <=> CoA + N-Acetyl-L-glutamate (R00259, EC 2.3.1.1). Catalysed by amino-acid N-acetyltransferase: VK67_07165.
2) N-Acetyl-L-glutamate => N-Acetyl-L-glutamate 5-phosphate. ATP + N-Acetyl-L-glutamate <=> ADP + N-Acetyl-L-glutamate 5-phosphate (R02649, EC 2.7.2.8). Catalysed by acetylglutamate kinase: VK67_04110.
3) N-Acetyl-L-glutamate 5-phosphate => N-Acetyl-L-glutamate 5-semialdehyde. N-Acetyl-L-glutamate 5-semialdehyde + Orthophosphate + NADP+ <=> N-Acetyl-L-glutamate 5-phosphate + NADPH + H+ (R03443, EC 1.2.1.38). Catalysed by N-acetyl-gamma-glutamyl-phosphate reductase: VK67_04105.
4) N-Acetyl-L-glutamate 5-semialdehyde => N-Acetylornithine. N-Acetylornithine + 2-Oxoglutarate <=> N-Acetyl-L-glutamate 5-semialdehyde + L-Glutamate (R02283, EC 2.6.1.11). Catalysed by acetylornithine/N-succinyldiaminopimelate aminotransferase: VK67_04115.
5) N-Acetylornithine => L-Ornithine. N-Acetylornithine + H2O <=> Acetate + L-Ornithine (R00669, EC 3.5.1.16). Catalysed by acetylornithine deacetylase: VK67_02715.

Pentose phosphate pathway, non-oxidative phase, fructose-6P => ribose-5P (module M00007, complete in this genome):
1) D-Fructose 6-phosphate + D-Glyceraldehyde 3-phosphate <=> D-Erythrose 4-phosphate + D-Xylulose 5-phosphate (R01067, EC 2.2.1.1). Catalysed by transketolase: VK67_09660.
2) D-Erythrose 4-phosphate + D-Fructose 6-phosphate <=> Sedoheptulose 7-phosphate + D-Glyceraldehyde 3-phosphate. Sedoheptulose 7-phosphate + D-Glyceraldehyde 3-phosphate <=> D-Erythrose 4-phosphate + D-Fructose 6-phosphate (R08575, EC 2.2.1.2). Catalysed by transaldolase: VK67_01465.
3) Sedoheptulose 7-phosphate + D-Glyceraldehyde 3-phosphate <=> D-Ribose 5-phosphate + D-Xylulose 5-phosphate (R01641, EC 2.2.1.1). Catalysed by transketolase: VK67_09660.
4) D-Xylulose 5-phosphate <=> D-Ribulose 5-phosphate. D-Ribulose 5-phosphate <=> D-Xylulose 5-phosphate (R01529, EC 5.1.3.1). Catalysed by ribulose-phosphate 3-epimerase: VK67_02030.
5) D-Ribulose 5-phosphate <=> D-Ribose 5-phosphate. D-Ribose 5-phosphate <=> D-Ribulose 5-phosphate (R01056, EC 5.3.1.6). Catalysed by ribose 5-phosphate isomerase A: VK67_11645.

Serine biosynthesis, glycerate-3P => serine (module M00020, complete in this genome):
1) 3-Phospho-D-glycerate <=> 3-Phosphonooxypyruvate. 3-Phospho-D-glycerate + NAD+ <=> 3-Phosphonooxypyruvate + NADH + H+ (R01513, EC 1.1.1.95). Catalysed by D-3-phosphoglycerate dehydrogenase / 2-oxoglutarate reductase: VK67_11640.
2) 3-Phosphonooxypyruvate <=> O-Phospho-L-serine. O-Phospho-L-serine + 2-Oxoglutarate <=> 3-Phosphonooxypyruvate + L-Glutamate (R04173, EC 2.6.1.52). Catalysed by phosphoserine aminotransferase: VK67_07760.
3) O-Phospho-L-serine => L-Serine. O-Phospho-L-serine + H2O <=> L-Serine + Orthophosphate (R00582, EC 3.1.3.3). Catalysed by phosphoserine phosphatase: VK67_03000.

Citrate cycle, first carbon oxidation, oxaloacetate => 2-oxoglutarate (module M00010, complete in this genome):
1) Oxaloacetate + Acetyl-CoA => Citrate. Citrate + CoA <=> Acetyl-CoA + H2O + Oxaloacetate (R00351, EC 2.3.3.1). Catalysed by citrate synthase: gltA (VK67_07005).
2) Citrate => Isocitrate. Citrate <=> cis-Aconitate + H2O (R01325, EC 4.2.1.3). Catalysed by aconitate hydratase 2 / 2-methylisocitrate dehydratase: VK67_07015. Then: Isocitrate <=> cis-Aconitate + H2O (R01900, EC 4.2.1.3). Catalysed by aconitate hydratase 2 / 2-methylisocitrate dehydratase: VK67_07015. Alternatively: Citrate <=> Isocitrate (R01324, EC 4.2.1.3). Catalysed by aconitate hydratase 2 / 2-methylisocitrate dehydratase: VK67_07015.
3) Isocitrate => 2-Oxoglutarate. Isocitrate + NADP+ <=> Oxalosuccinate + NADPH + H+ (R01899, EC 1.1.1.42). Catalysed by isocitrate dehydrogenase: VK67_07010. Then: Oxalosuccinate <=> 2-Oxoglutarate + CO2 (R00268, EC 1.1.1.42). Catalysed by isocitrate dehydrogenase: VK67_07010. Alternatively: Isocitrate + NADP+ <=> 2-Oxoglutarate + CO2 + NADPH + H+ (R00267, EC 1.1.1.42). Catalysed by isocitrate dehydrogenase: VK67_07010.

Proline biosynthesis, glutamate => proline (module M00015, complete in this genome):
1) L-Glutamate => L-Glutamyl 5-phosphate. ATP + L-Glutamate <=> ADP + L-Glutamyl 5-phosphate (R00239, EC 2.7.2.11). Catalysed by glutamate 5-kinase: VK67_08855, VK67_09130.
2) L-Glutamyl 5-phosphate => L-Glutamate 5-semialdehyde. L-Glutamate 5-semialdehyde + Orthophosphate + NADP+ <=> L-Glutamyl 5-phosphate + NADPH + H+ (R03313, EC 1.2.1.41). Catalysed by glutamate-5-semialdehyde dehydrogenase: VK67_01810.
3) L-Glutamate 5-semialdehyde => (S)-1-Pyrroline-5-carboxylate. L-Glutamate 5-semialdehyde <=> (S)-1-Pyrroline-5-carboxylate + H2O (R03314). Non-enzymatic.
4) (S)-1-Pyrroline-5-carboxylate => L-Proline. L-Proline + NADP+ <=> (S)-1-Pyrroline-5-carboxylate + NADPH + H+ (R01251, EC 1.5.1.2). Catalysed by pyrroline-5-carboxylate reductase: VK67_02735.

Arginine biosynthesis, ornithine => arginine (module M00844, complete in this genome):
1) Carbamoyl phosphate + L-Ornithine => L-Citrulline. Carbamoyl phosphate + L-Ornithine <=> Orthophosphate + L-Citrulline (R01398, EC 2.1.3.3). Catalysed by ornithine carbamoyltransferase: VK67_01905.
2) L-Citrulline + L-Aspartate => N-(L-Arginino)succinate. ATP + L-Citrulline + L-Aspartate <=> AMP + Diphosphate + N-(L-Arginino)succinate (R01954, EC 6.3.4.5). Catalysed by argininosuccinate synthase: VK67_08375.
3) N-(L-Arginino)succinate => L-Arginine + Fumarate. N-(L-Arginino)succinate <=> Fumarate + L-Arginine (R01086, EC 4.3.2.1). Catalysed by argininosuccinate lyase: VK67_02905.

Cysteine biosynthesis, serine => cysteine (module M00021, complete in this genome):
1) L-Serine => O-Acetyl-L-serine. L-Serine + Acetyl-CoA <=> O-Acetyl-L-serine + CoA (R00586, EC 2.3.1.30). Catalysed by serine O-acetyltransferase: VK67_02210.
2) O-Acetyl-L-serine + Hydrogen sulfide => L-Cysteine. O-Acetyl-L-serine + Hydrogen sulfide <=> L-Cysteine + Acetate (R00897, EC 2.5.1.47). Catalysed by cysteine synthase: VK67_04170.

Phenylalanine biosynthesis, chorismate => phenylpyruvate => phenylalanine (module M00024, partly present):
1) Chorismate <=> Prephenate (R01715, EC 5.4.99.5). Catalysed by chorismate mutase / prephenate dehydratase: pheA (VK67_10645); chorismate mutase / prephenate dehydrogenase: VK67_03645.
2) Prephenate => Phenylpyruvate. Prephenate <=> Phenylpyruvate + H2O + CO2 (R01373, EC 4.2.1.51). Catalysed by chorismate mutase / prephenate dehydratase: pheA.
3) Phenylpyruvate => L-Phenylalanine. L-Phenylalanine + 2-Oxoglutarate <=> Phenylpyruvate + L-Glutamate (R00694, EC 2.6.1.1, 2.6.1.9). Catalysed by aspartate aminotransferase: VK67_06935; histidinol-phosphate aminotransferase: VK67_02310, VK67_07785.

Tyrosine biosynthesis, chorismate => HPP => tyrosine (module M00025, partly present):
1) Chorismate => Prephenate. Reaction R01715 (pheA, VK67_03645), as in step 1 of module M00024.
2) Prephenate => 3-(4-Hydroxyphenyl)pyruvate. Prephenate + NAD+ <=> 3-(4-Hydroxyphenyl)pyruvate + CO2 + NADH + H+ (R01728, EC 1.3.1.12). Catalysed by chorismate mutase / prephenate dehydrogenase: VK67_03645.
3) 3-(4-Hydroxyphenyl)pyruvate => L-Tyrosine. L-Tyrosine + 2-Oxoglutarate <=> 3-(4-Hydroxyphenyl)pyruvate + L-Glutamate (R00734, EC 2.6.1.1, 2.6.1.9). Catalysed by aspartate aminotransferase: VK67_06935; histidinol-phosphate aminotransferase: VK67_02310, VK67_07785.

Isoleucine biosynthesis, pyruvate => 2-oxobutanoate (module M00535, partly present):
1) Pyruvate => (R)-2-Methylmalate. Reaction R07399. No gene is listed for this step.
2) (R)-2-Methylmalate => 2-Methylmaleate. (R)-2-Methylmalate <=> 2-Methylmaleate + H2O (R03896, EC 4.2.1.35). Catalysed by 3-isopropylmalate/(R)-2-methylmalate dehydratase large subunit: VK67_11280; 3-isopropylmalate/(R)-2-methylmalate dehydratase small subunit: leuD (VK67_11285).
3) 2-Methylmaleate => D-erythro-3-Methylmalate. 2-Methylmaleate + H2O <=> D-erythro-3-Methylmalate (R03898, EC 4.2.1.35). Catalysed by 3-isopropylmalate/(R)-2-methylmalate dehydratase large subunit: VK67_11280; 3-isopropylmalate/(R)-2-methylmalate dehydratase small subunit: leuD.
4) D-erythro-3-Methylmalate => 2-Oxobutanoate. 2-Oxobutanoate + CO2 + NADH + H+ <=> D-erythro-3-Methylmalate + NAD+ (R00994, EC 1.1.1.85). Catalysed by 3-isopropylmalate dehydrogenase: VK67_06165.

Cysteine biosynthesis, methionine => cysteine (module M00609, partly present):
1) L-Methionine => S-Adenosyl-L-methionine. Orthophosphate + Diphosphate + S-Adenosyl-L-methionine <=> ATP + L-Methionine + H2O (R00177, EC 2.5.1.6). Catalysed by S-adenosylmethionine synthetase: VK67_10125.
2) S-Adenosyl-L-methionine => S-Adenosyl-L-homocysteine. Reaction R10404. No gene is listed for this step.
3) S-Adenosyl-L-homocysteine => S-Ribosyl-L-homocysteine. S-Adenosyl-L-homocysteine + H2O <=> S-Ribosyl-L-homocysteine + Adenine (R00194, EC 3.2.2.9). Catalysed by adenosylhomocysteine nucleosidase: VK67_01185.
4) S-Ribosyl-L-homocysteine => L-Homocysteine. S-Ribosyl-L-homocysteine <=> (S)-4,5-Dihydroxypentane-2,3-dione + L-Homocysteine (R01291, EC 4.4.1.21). Catalysed by S-ribosylhomocysteine lyase: VK67_02945.
5) L-Homocysteine => L-Cystathionine. Reaction R10305. No gene is listed for this step.
6) L-Cystathionine => L-Cysteine. Reaction R01001. No gene is listed for this step.

Formaldehyde assimilation, ribulose monophosphate pathway (module M00345, partly present):
1) D-Ribulose 5-phosphate + Formaldehyde <=> D-arabino-Hex-3-ulose 6-phosphate. Reaction R05338. No gene is listed for this step.
2) D-arabino-Hex-3-ulose 6-phosphate <=> D-Fructose 6-phosphate. Reaction R05339. No gene is listed for this step.
3) D-Fructose 6-phosphate <=> D-Fructose 1,6-bisphosphate. ATP + D-Fructose 6-phosphate <=> ADP + D-Fructose 1,6-bisphosphate (R00756, EC 2.7.1.11). Catalysed by 6-phosphofructokinase 1: VK67_04600.
4) D-Fructose 1,6-bisphosphate <=> D-Glyceraldehyde 3-phosphate. D-Fructose 1,6-bisphosphate <=> Glycerone phosphate + D-Glyceraldehyde 3-phosphate (R01068, EC 4.1.2.13). Catalysed by fructose-bisphosphate aldolase, class II: VK67_03805.

Further reactions:
N-Acetyl-L-citrulline => L-Citrulline. N-Acetyl-L-citrulline + H2O <=> Acetate + L-Citrulline (R09107, EC 3.5.1.16). Catalysed by acetylornithine deacetylase: VK67_02715.
L-Threonine => 2-Oxobutanoate. L-Threonine <=> 2-Oxobutanoate + Ammonia (R00996, EC 4.3.1.19). Catalysed by threonine dehydratase: VK67_11655.
O-Phospho-L-homoserine => L-Threonine. O-Phospho-L-homoserine + H2O <=> L-Threonine + Orthophosphate (R01466, EC 4.2.3.1). Catalysed by threonine synthase: VK67_12005.
L-Arogenate => L-Phenylalanine. L-Arogenate <=> L-Phenylalanine + H2O + CO2 (R00691, EC 4.2.1.51). Catalysed by chorismate mutase / prephenate dehydratase: pheA.
D-Ribose 5-phosphate => 5-Phospho-alpha-D-ribose 1-diphosphate. ATP + D-Ribose 5-phosphate <=> AMP + 5-Phospho-alpha-D-ribose 1-diphosphate (R01049, EC 2.7.6.1). Catalysed by ribose-phosphate pyrophosphokinase: VK67_07855.
L-Aspartate 4-semialdehyde => L-2,4-Diaminobutanoate. L-Glutamate + L-Aspartate 4-semialdehyde <=> 2-Oxoglutarate + L-2,4-Diaminobutanoate (R06977, EC 2.6.1.76). Catalysed by diaminobutyrate-2-oxoglutarate transaminase: VK67_12205.
3-Methyl-2-oxobutanoic acid => alpha-Isopropylmalate. alpha-Isopropylmalate + CoA <=> Acetyl-CoA + 3-Methyl-2-oxobutanoic acid + H2O (R01213, EC 2.3.3.13). Catalysed by 2-isopropylmalate synthase: VK67_09480.
alpha-Isopropylmalate => (2R,3S)-3-Isopropylmalate. (2R,3S)-3-Isopropylmalate <=> alpha-Isopropylmalate (R10170, EC 4.2.1.33). Catalysed by 3-isopropylmalate/(R)-2-methylmalate dehydratase large subunit: VK67_11280; 3-isopropylmalate/(R)-2-methylmalate dehydratase small subunit: leuD.
(2R,3S)-3-Isopropylmalate => 4-Methyl-2-oxopentanoate. (2R,3S)-3-Isopropylmalate + NAD+ <=> 4-Methyl-2-oxopentanoate + CO2 + NADH + H+ (R10052, EC 1.1.1.85). Catalysed by 3-isopropylmalate dehydrogenase: VK67_06165.
L-Aspartate <=> Oxaloacetate. L-Aspartate + 2-Oxoglutarate <=> Oxaloacetate + L-Glutamate (R00355, EC 2.6.1.1). Catalysed by aspartate aminotransferase: VK67_06935.
L-Aspartate => L-Asparagine. ATP + L-Aspartate + Ammonia <=> AMP + Diphosphate + L-Asparagine (R00483, EC 6.3.1.1). Catalysed by aspartate--ammonia ligase: VK67_00120.
L-Glutamate => L-Glutamine. ATP + L-Glutamate + Ammonia <=> ADP + Orthophosphate + L-Glutamine (R00253, EC 6.3.1.2). Catalysed by glutamine synthetase: glnA (VK67_01280).
Glycine <=> L-Serine. 5,10-Methylenetetrahydrofolate + Glycine + H2O <=> Tetrahydrofolate + L-Serine (R00945, EC 2.1.2.1). Catalysed by glycine hydroxymethyltransferase: glyA (VK67_03215).
L-Serine => Pyruvate. L-Serine <=> Pyruvate + Ammonia (R00220, EC 4.3.1.17, 4.3.1.19). Catalysed by L-serine dehydratase: VK67_09795; threonine dehydratase: VK67_11655.
2-Oxoglutarate <=> L-Glutamate. L-Alanine + 2-Oxoglutarate <=> Pyruvate + L-Glutamate (R00258, EC 2.6.1.2). Catalysed by alanine-synthesizing transaminase: VK67_03985.
(S)-1-Pyrroline-5-carboxylate => L-Proline. L-Proline + NAD+ <=> (S)-1-Pyrroline-5-carboxylate + NADH + H+ (R01248, EC 1.5.1.2). Catalysed by pyrroline-5-carboxylate reductase: VK67_02735.
O-Phospho-L-serine => L-Cysteine. O-Phospho-L-serine + Hydrogen sulfide <=> L-Cysteine + Orthophosphate (R07274, EC 2.5.1.47). Catalysed by cysteine synthase: VK67_04170.
L-Histidinol => L-Histidine. L-Histidinol + 2 NAD+ + H2O <=> L-Histidine + 2 NADH + 2 H+ (R01158, EC 1.1.1.23). Catalysed by histidinol dehydrogenase: hisD.
L-Leucine <=> 4-Methyl-2-oxopentanoate. L-Leucine + 2-Oxoglutarate <=> 4-Methyl-2-oxopentanoate + L-Glutamate (R01090, EC 2.6.1.42). Catalysed by branched-chain amino acid aminotransferase: VK67_03670.

Modules complete in this genome:
Valine/isoleucine biosynthesis, pyruvate => valine / 2-oxobutanoate => isoleucine (M00019)
Serine biosynthesis, glycerate-3P => serine (M00020)
Cysteine biosynthesis, serine => cysteine (M00021)
Shikimate pathway, phosphoenolpyruvate + erythrose-4P => chorismate (M00022)
Tryptophan biosynthesis, chorismate => tryptophan (M00023)
Histidine biosynthesis, PRPP => histidine (M00026)
Ornithine biosynthesis, glutamate => ornithine (M00028)
Citrate cycle, first carbon oxidation, oxaloacetate => 2-oxoglutarate (M00010)
Glycolysis, core module involving three-carbon compounds (M00002)
PRPP biosynthesis, ribose-5P => PRPP (M00005)
Pentose phosphate pathway, non-oxidative phase, fructose-6P => ribose-5P (M00007)
Proline biosynthesis, glutamate => proline (M00015)
Lysine biosynthesis, succinyl-DAP pathway, aspartate => lysine (M00016)
Methionine biosynthesis, aspartate => homoserine => methionine (M00017)
Threonine biosynthesis, aspartate => homoserine => threonine (M00018)
Isoleucine biosynthesis, threonine => 2-oxobutanoate => isoleucine (M00570)
Leucine biosynthesis, 2-oxoisovalerate => 2-oxoisocaproate (M00432)
Arginine biosynthesis, ornithine => arginine (M00844)
